Path2Models BMID000000141772: genome-scale metabolic model of Escherichia coli O45:K1 (strain S88 / ExPEC)
Generated automatically from KEGG and MetaCyc with the SuBliMinaL Toolbox for the Path2Models project (PMID 24180668). The file also holds 2109 placeholder transport steps without genes, one for each metabolite, which are not listed.

The model has 2247 reactions, 4159 metabolites and 2132 genes. Metabolites by compartment: intracellular 2063, extracellular 2063, biomass 33.
The model assigns no subsystems; reactions are grouped by the KEGG pathway of their KEGG reaction, so a group may be only a fragment of its pathway. Arrows are two-way because the pipeline did not curate directions.

Subsystems (reactions, genes):
- Reactions with no subsystem: 898, 737
- Purine metabolism: 111, 153
- Pyrimidine metabolism: 91, 107
- Amino sugar and nucleotide sugar metabolism: 54, 83
- Arginine and proline metabolism: 52, 80
- Glycolysis / Gluconeogenesis: 46, 109
- Cysteine and methionine metabolism: 45, 56
- Fatty acid biosynthesis: 44, 13
- Pyruvate metabolism: 43, 106
- Glycine, serine and threonine metabolism: 36, 76
- Glyoxylate and dicarboxylate metabolism: 36, 77
- Porphyrin and chlorophyll metabolism: 36, 43
- Fructose and mannose metabolism: 35, 79
- Galactose metabolism: 34, 59
- Phenylalanine, tyrosine and tryptophan biosynthesis: 34, 45
- Starch and sucrose metabolism: 33, 44
- Fatty acid degradation: 33, 18
- Methane metabolism: 32, 93
- Pentose phosphate pathway: 32, 67
- Alanine, aspartate and glutamate metabolism: 32, 64
- Glycerophospholipid metabolism: 30, 49
- Ubiquinone and other terpenoid-quinone biosynthesis: 29, 36
- Folate biosynthesis: 29, 31
- Carbon fixation pathways in prokaryotes: 28, 86
- Pentose and glucuronate interconversions: 27, 44
- One carbon pool by folate: 26, 25
- Citrate cycle (TCA cycle): 25, 59
- Fatty acid elongation: 25, 14
- Valine, leucine and isoleucine biosynthesis: 24, 32
- Nicotinate and nicotinamide metabolism: 24, 37
- Aminoacyl-tRNA biosynthesis: 23, 52
- Propanoate metabolism: 22, 46
- Glutathione metabolism: 22, 31
- Butanoate metabolism: 22, 53
- Pantothenate and CoA biosynthesis: 22, 47
- Nitrogen metabolism: 21, 45
- Lipopolysaccharide biosynthesis: 21, 32
- Carbon fixation in photosynthetic organisms: 20, 56
- Biotin metabolism: 19, 20
- Valine, leucine and isoleucine degradation: 18, 21
- Vitamin B6 metabolism: 18, 19
- Terpenoid backbone biosynthesis: 16, 24
- Sulfur metabolism: 16, 27
- Lysine biosynthesis: 16, 31
- Ascorbate and aldarate metabolism: 15, 33
- Peptidoglycan biosynthesis: 14, 25
- Selenocompound metabolism: 13, 26
- Thiamine metabolism: 13, 16
- Riboflavin metabolism: 13, 18
- Lysine degradation: 12, 20
- Glycerolipid metabolism: 12, 22
- Phenylalanine metabolism: 12, 23
- alpha-Linolenic acid metabolism: 11, 9
- Biosynthesis of unsaturated fatty acids: 10, 14
- Cyanoamino acid metabolism: 10, 15
- Histidine metabolism: 10, 16
- Aminobenzoate degradation: 9, 11
- beta-Alanine metabolism: 9, 15
- Taurine and hypotaurine metabolism: 8, 19
- Tryptophan metabolism: 7, 10
- Tyrosine metabolism: 7, 16
- D-Glutamine and D-glutamate metabolism: 7, 21
- Streptomycin biosynthesis: 7, 13
- Steroid degradation: 7, 0
- Chlorocyclohexane and chlorobenzene degradation: 6, 3
- Phosphonate and phosphinate metabolism: 6, 9
- Lipoic acid metabolism: 6, 4
- Inositol phosphate metabolism: 5, 6
- Benzoate degradation: 5, 9
- C5-Branched dibasic acid metabolism: 5, 19
- Phenylpropanoid biosynthesis: 5, 2
- Biosynthesis of siderophore group nonribosomal peptides: 4, 9
- Glucosinolate biosynthesis: 4, 4
- Geraniol degradation: 4, 4
- Xylene degradation: 4, 4
- Polyketide sugar unit biosynthesis: 4, 10
- Ether lipid metabolism: 4, 1
- Arachidonic acid metabolism: 4, 4
- Sphingolipid metabolism: 4, 4
- Nitrotoluene degradation: 4, 7
- Tropane, piperidine and pyridine alkaloid biosynthesis: 3, 10
- Butirosin and neomycin biosynthesis: 3, 5
- Toluene degradation: 3, 3
- Styrene degradation: 3, 1
- Novobiocin biosynthesis: 2, 6
- Isoquinoline alkaloid biosynthesis: 2, 4
- Fluorobenzoate degradation: 2, 2
- D-Alanine metabolism: 2, 8
- Chloroalkane and chloroalkene degradation: 2, 4
- Naphthalene degradation: 2, 4
- Limonene and pinene degradation: 2, 2
- Caprolactam degradation: 2, 4
- Retinol metabolism: 2, 2
- Synthesis and degradation of ketone bodies: 1, 2
- Dioxin degradation: 1, 3
- Benzoxazinoid biosynthesis: 1, 2
- Biosynthesis of vancomycin group antibiotics: 1, 4
- Tetracycline biosynthesis: 1, 4
- Aflatoxin biosynthesis: 1, 4
- Biosynthesis of type II polyketide products: 1, 2
- Linoleic acid metabolism: 1, 1
- Zeatin biosynthesis: 1, 1
- Glycosaminoglycan degradation: 1, 1
- Penicillin and cephalosporin biosynthesis: 1, 1
- Biosynthesis of ansamycins: 1, 6
- Bisphenol degradation: 1, 1
- Ethylbenzene degradation: 1, 2
- Primary bile acid biosynthesis: 1, 0
- D-Arginine and D-ornithine metabolism: 1, 0

Biomass reaction BIOMASS_REACTION: glycine + L-tyrosine zwitterion + L-aspartate(1-) + L-lysinium(1+) + L-threonine zwitterion + L-isoleucine zwitterion + L-leucine zwitterion + L-valine zwitterion + L-argininium(1+) + L-asparagine zwitterion + glutamate(1-) + L-glutamine zwitterion + L-proline + L-histidine zwitterion + L-alanine zwitterion + L-serine + L-cysteine zwitterion + L-methionine zwitterion + L-phenylalanine + L-tryptophan zwitterion + AMP + GMP(3-) + CMP + UMP(2-) + dAMP + dGMP(2-) + dCMP(2-) + dTMP + glycogen + ATP => ADP + phosphate + biomass